# Biosynthesis of cofactors - Lentilactobacillus curieae
KEGG pathway lcu01240
Organism: Lentilactobacillus curieae (Prokaryotes > Bacteria > Bacilli > Lentilactobacillus)
The steps and any description are KEGG's general ones. This genome's genes are matched to them by orthology.
Class: Pathway map

[Coenzyme A biosynthesis, pantothenate => CoA (module M00120, complete in this genome)]
1) Pantothenate => D-4'-Phosphopantothenate. ATP + Pantothenate <=> ADP + D-4'-Phosphopantothenate (R03018, EC 2.7.1.33). Catalysed by type I pantothenate kinase: PL11_006140.
2) D-4'-Phosphopantothenate => (R)-4'-Phosphopantothenoyl-L-cysteine. CTP + D-4'-Phosphopantothenate + L-Cysteine <=> CMP + Diphosphate + (R)-4'-Phosphopantothenoyl-L-cysteine (R04231, EC 6.3.2.5). Catalysed by phosphopantothenoylcysteine decarboxylase / phosphopantothenate---cysteine ligase: PL11_008805.
3) (R)-4'-Phosphopantothenoyl-L-cysteine => Pantetheine 4'-phosphate. (R)-4'-Phosphopantothenoyl-L-cysteine <=> Pantetheine 4'-phosphate + CO2 (R03269, EC 4.1.1.36). Catalysed by phosphopantothenoylcysteine decarboxylase / phosphopantothenate---cysteine ligase: PL11_008805.
4) Pantetheine 4'-phosphate => Dephospho-CoA. ATP + Pantetheine 4'-phosphate <=> Diphosphate + Dephospho-CoA (R03035, EC 2.7.7.3). Catalysed by pantetheine-phosphate adenylyltransferase: PL11_000560.
5) Dephospho-CoA => CoA. ATP + Dephospho-CoA <=> ADP + CoA (R00130, EC 2.7.1.24). Catalysed by dephospho-CoA kinase: PL11_008470.

[C1-unit interconversion, prokaryotes (module M00140, complete in this genome)]
1) Tetrahydrofolate => 5,10-Methylenetetrahydrofolate. 5,10-Methylenetetrahydrofolate + Glycine + H2O <=> Tetrahydrofolate + L-Serine (R00945, EC 2.1.2.1). Catalysed by glycine hydroxymethyltransferase: glyA (PL11_010140).
2) 5,10-Methylenetetrahydrofolate <=> 5,10-Methenyltetrahydrofolate. 5,10-Methylenetetrahydrofolate + NADP+ <=> 5,10-Methenyltetrahydrofolate + NADPH (R01220, EC 1.5.1.5). Catalysed by methylenetetrahydrofolate dehydrogenase (NADP+) / methenyltetrahydrofolate cyclohydrolase: PL11_008755.
3) 5,10-Methenyltetrahydrofolate <=> 10-Formyltetrahydrofolate. 5,10-Methenyltetrahydrofolate + H2O <=> 10-Formyltetrahydrofolate + H+ (R01655, EC 3.5.4.9). Catalysed by methylenetetrahydrofolate dehydrogenase (NADP+) / methenyltetrahydrofolate cyclohydrolase: PL11_008755.
4) 10-Formyltetrahydrofolate => Tetrahydrofolate. Tetrahydrofolate + Formate + ATP <=> ADP + Orthophosphate + 10-Formyltetrahydrofolate (R00943, EC 6.3.4.3). Catalysed by formate--tetrahydrofolate ligase: PL11_009065.

[Pimeloyl-ACP biosynthesis, BioC-BioH pathway, malonyl-ACP => pimeloyl-ACP (module M00572, partly present)]
1) Malonyl-[acyl-carrier protein] => Malonyl-[acp] methyl ester. Reaction R09543. No gene is listed for this step.
2) Malonyl-[acp] methyl ester => 3-Ketoglutaryl-[acp] methyl ester. Malonyl-[acp] methyl ester + Malonyl-[acyl-carrier protein] <=> 3-Ketoglutaryl-[acp] methyl ester + CO2 + Acyl-carrier protein (R10115, EC 2.3.1.179). Catalysed by 3-oxoacyl-[acyl-carrier-protein] synthase II: PL11_006790.
3) 3-Ketoglutaryl-[acp] methyl ester => 3-Hydroxyglutaryl-[acp] methyl ester. 3-Ketoglutaryl-[acp] methyl ester + NADPH + H+ <=> 3-Hydroxyglutaryl-[acp] methyl ester + NADP+ (R10116, EC 1.1.1.100). Catalysed by 3-oxoacyl-[acyl-carrier protein] reductase: PL11_006785.
4) 3-Hydroxyglutaryl-[acp] methyl ester => Enoylglutaryl-[acp] methyl ester. 3-Hydroxyglutaryl-[acp] methyl ester <=> Enoylglutaryl-[acp] methyl ester + H2O (R10117, EC 4.2.1.59). Catalysed by 3-hydroxyacyl-[acyl-carrier-protein] dehydratase: PL11_006760, PL11_006800.
5) Enoylglutaryl-[acp] methyl ester => Glutaryl-[acp] methyl ester. Enoylglutaryl-[acp] methyl ester + NADPH + H+ <=> Glutaryl-[acp] methyl ester + NADP+ (R10118, EC 1.3.1.10). Catalysed by enoyl-[acyl-carrier protein] reductase I: PL11_006820.
6) Glutaryl-[acp] methyl ester => 3-Ketopimeloyl-[acp] methyl ester. Glutaryl-[acp] methyl ester + Malonyl-[acyl-carrier protein] <=> 3-Ketopimeloyl-[acp] methyl ester + CO2 + Acyl-carrier protein (R10119, EC 2.3.1.179). Catalysed by 3-oxoacyl-[acyl-carrier-protein] synthase II: PL11_006790.
7) 3-Ketopimeloyl-[acp] methyl ester => 3-Hydroxypimeloyl-[acp] methyl ester. 3-Ketopimeloyl-[acp] methyl ester + NADPH + H+ <=> 3-Hydroxypimeloyl-[acp] methyl ester + NADP+ (R10120, EC 1.1.1.100). Catalysed by 3-oxoacyl-[acyl-carrier protein] reductase: PL11_006785.
8) 3-Hydroxypimeloyl-[acp] methyl ester => Enoylpimeloyl-[acp] methyl ester. 3-Hydroxypimeloyl-[acp] methyl ester <=> Enoylpimeloyl-[acp] methyl ester + H2O (R10121, EC 4.2.1.59). Catalysed by 3-hydroxyacyl-[acyl-carrier-protein] dehydratase: PL11_006760, PL11_006800.
9) Enoylpimeloyl-[acp] methyl ester => Pimeloyl-[acyl-carrier protein] methyl ester. Enoylpimeloyl-[acp] methyl ester + NADPH + H+ <=> Pimeloyl-[acyl-carrier protein] methyl ester + NADP+ (R10122, EC 1.3.1.10). Catalysed by enoyl-[acyl-carrier protein] reductase I: PL11_006820.
10) Pimeloyl-[acyl-carrier protein] methyl ester => Pimeloyl-[acyl-carrier protein]. Reaction R09725. No gene is listed for this step.

[Tetrahydrofolate biosynthesis, GTP => THF (module M00126, partly present)]
1) GTP => Formamidopyrimidine nucleoside triphosphate. Reaction R00428. No gene is listed for this step.
2) Formamidopyrimidine nucleoside triphosphate => 2,5-Diaminopyrimidine nucleoside triphosphate. Reaction R05046. No gene is listed for this step.
3) 2,5-Diaminopyrimidine nucleoside triphosphate => 2,5-Diamino-6-(5'-triphosphoryl-3',4'-trihydroxy-2'-oxopentyl)-amino-4-oxopyrimidine. Reaction R05048. No gene is listed for this step.
4) 2,5-Diamino-6-(5'-triphosphoryl-3',4'-trihydroxy-2'-oxopentyl)-amino-4-oxopyrimidine => 7,8-Dihydroneopterin 3'-triphosphate. Reaction R04639. No gene is listed for this step.
5) 7,8-Dihydroneopterin 3'-triphosphate => Dihydroneopterin phosphate. 7,8-Dihydroneopterin 3'-triphosphate + H2O <=> Dihydroneopterin phosphate + Diphosphate (R04638, EC 3.6.1.67). Catalysed by dihydroneopterin triphosphate pyrophosphohydrolase: PL11_008995.
6) Dihydroneopterin phosphate => 7,8-Dihydroneopterin. Reaction R04621. No gene is listed for this step.
7) 7,8-Dihydroneopterin => 6-(Hydroxymethyl)-7,8-dihydropterin. 7,8-Dihydroneopterin <=> Glycolaldehyde + 6-(Hydroxymethyl)-7,8-dihydropterin (R03504, EC 4.1.2.25). Catalysed by 7,8-dihydroneopterin aldolase/epimerase/oxygenase: PL11_009015.
8) 6-(Hydroxymethyl)-7,8-dihydropterin => 6-Hydroxymethyl-7,8-dihydropterin diphosphate. ATP + 6-(Hydroxymethyl)-7,8-dihydropterin <=> AMP + 6-Hydroxymethyl-7,8-dihydropterin diphosphate (R03503, EC 2.7.6.3). Catalysed by 2-amino-4-hydroxy-6-hydroxymethyldihydropteridine diphosphokinase: PL11_009010.
9) From the product of step 7: 6-(Hydroxymethyl)-7,8-dihydropterin => Dihydropteroate. 6-(Hydroxymethyl)-7,8-dihydropterin + 4-Aminobenzoate <=> Dihydropteroate + H2O (R03066, EC 2.5.1.15). Catalysed by dihydropteroate synthase: PL11_009000.
10) From the product of step 8: 6-Hydroxymethyl-7,8-dihydropterin diphosphate => Dihydropteroate. 6-Hydroxymethyl-7,8-dihydropterin diphosphate + 4-Aminobenzoate <=> Diphosphate + Dihydropteroate (R03067, EC 2.5.1.15). Catalysed by dihydropteroate synthase: PL11_009000.
11) Dihydropteroate => Dihydrofolate. ATP + Dihydropteroate + L-Glutamate <=> ADP + Orthophosphate + Dihydrofolate (R02237, EC 6.3.2.12, 6.3.2.17). Catalysed by dihydrofolate synthase / folylpolyglutamate synthase: PL11_009005, PL11_009960.
12) Dihydrofolate <=> Tetrahydrofolate. Tetrahydrofolate + NAD+ <=> Dihydrofolate + NADH + H+ (R00936, EC 1.5.1.3). Catalysed by dihydrofolate reductase: PL11_009225. Alternatively: Tetrahydrofolate + NADP+ <=> Dihydrofolate + NADPH + H+ (R00939, EC 1.5.1.3). Catalysed by dihydrofolate reductase: PL11_009225.

[De novo pyrimidine biosynthesis, glutamine (+ PRPP) => UMP (module M00051, partly present)]
1) L-Glutamine => Carbamoyl phosphate. 2 ATP + L-Glutamine + HCO3- + H2O <=> 2 ADP + Orthophosphate + L-Glutamate + Carbamoyl phosphate (R00575, EC 6.3.5.5). Catalysed by carbamoyl-phosphate synthase large subunit: PL11_009040; carbamoyl-phosphate synthase small subunit: PL11_003680, PL11_009045.
2) Carbamoyl phosphate => N-Carbamoyl-L-aspartate. Carbamoyl phosphate + L-Aspartate <=> Orthophosphate + N-Carbamoyl-L-aspartate (R01397, EC 2.1.3.2). Catalysed by aspartate carbamoyltransferase catalytic subunit: PL11_003675.
3) N-Carbamoyl-L-aspartate => (S)-Dihydroorotate. (S)-Dihydroorotate + H2O <=> N-Carbamoyl-L-aspartate (R01993, EC 3.5.2.3). Catalysed by dihydroorotase: PL11_003670.
4) (S)-Dihydroorotate => Orotate. (S)-Dihydroorotate + Fumarate <=> Orotate + Succinate (R01867, EC 1.3.98.1). Catalysed by dihydroorotate dehydrogenase (fumarate): PL11_003320.
5) Orotate + 5-Phospho-alpha-D-ribose 1-diphosphate => Orotidine 5'-phosphate. Orotidine 5'-phosphate + Diphosphate <=> Orotate + 5-Phospho-alpha-D-ribose 1-diphosphate (R01870, EC 2.4.2.10). Catalysed by orotate phosphoribosyltransferase: PL11_003325.
6) Orotidine 5'-phosphate => UMP. Orotidine 5'-phosphate <=> UMP + CO2 (R00965, EC 4.1.1.23). Catalysed by orotidine-5'-phosphate decarboxylase: PL11_003330.

[Adenine ribonucleotide biosynthesis, IMP => ADP,ATP (module M00049, partly present)]
1) IMP => N6-(1,2-Dicarboxyethyl)-AMP. GTP + IMP + L-Aspartate <=> GDP + Orthophosphate + N6-(1,2-Dicarboxyethyl)-AMP (R01135, EC 6.3.4.4). Catalysed by adenylosuccinate synthase: PL11_002265.
2) N6-(1,2-Dicarboxyethyl)-AMP => AMP. N6-(1,2-Dicarboxyethyl)-AMP <=> Fumarate + AMP (R01083, EC 4.3.2.2). Catalysed by adenylosuccinate lyase: PL11_002260.
3) AMP => ADP. ATP + AMP <=> 2 ADP (R00127, EC 2.7.4.3). Catalysed by adenylate kinase: PL11_006585.
4) ADP => ATP. Reaction R00331. No gene is listed for this step.

[Pyrimidine ribonucleotide biosynthesis, UMP => UDP/UTP,CDP/CTP (module M00052, partly present)]
1) UMP <=> UDP. ATP + UMP <=> ADP + UDP (R00158, EC 2.7.4.22). Catalysed by uridylate kinase: PL11_009595.
2) UDP <=> UTP. Reaction R00156. No gene is listed for this step.
3) UTP => CTP. ATP + UTP + Ammonia <=> ADP + Orthophosphate + CTP (R00571, EC 6.3.4.2). Catalysed by CTP synthase: PL11_007190. Alternatively: ATP + UTP + L-Glutamine + H2O <=> ADP + Orthophosphate + CTP + L-Glutamate (R00573, EC 6.3.4.2). Catalysed by CTP synthase: PL11_007190.
4) CTP <=> CDP. Reaction R00570. No gene is listed for this step.

[Further reactions]
* L-Glutamate => L-Glutamyl-tRNA(Glu). tRNA(Glu) + L-Glutamate + ATP <=> L-Glutamyl-tRNA(Glu) + Diphosphate + AMP (R05578, EC 6.1.1.24). Catalysed by nondiscriminating glutamyl-tRNA synthetase: PL11_007605.
* 5-Amino-6-(5'-phospho-D-ribitylamino)uracil => 5-Amino-6-(1-D-ribitylamino)uracil. 5-Amino-6-(5'-phospho-D-ribitylamino)uracil + H2O <=> 5-Amino-6-(1-D-ribitylamino)uracil + Orthophosphate (R07280, EC 3.1.3.104). Catalysed by 5-amino-6-(5-phospho-D-ribitylamino)uracil phosphatase: PL11_009165.
* Riboflavin => FMN. ATP + Riboflavin <=> ADP + FMN (R00549, EC 2.7.1.26). Catalysed by riboflavin kinase / FMN adenylyltransferase: PL11_009520.
* FMN => FAD. ATP + FMN <=> Diphosphate + FAD (R00161, EC 2.7.7.2). Catalysed by riboflavin kinase / FMN adenylyltransferase: PL11_009520.
* Adenylyl-[sulfur-carrier protein] => Thiocarboxy-[sulfur-carrier protein]. [Enzyme]-S-sulfanylcysteine + Adenylyl-[sulfur-carrier protein] + Reduced acceptor <=> AMP + Thiocarboxy-[sulfur-carrier protein] + [Enzyme]-cysteine + Acceptor (R07461, EC 2.8.1.4). Catalysed by tRNA uracil 4-sulfurtransferase: PL11_009975.
* 4-Amino-2-methyl-5-(phosphooxymethyl)pyrimidine => 4-Amino-5-hydroxymethyl-2-methylpyrimidine diphosphate. ATP + 4-Amino-2-methyl-5-(phosphooxymethyl)pyrimidine <=> ADP + 4-Amino-5-hydroxymethyl-2-methylpyrimidine diphosphate (R04509, EC 2.7.4.7). Catalysed by hydroxymethylpyrimidine/phosphomethylpyrimidine kinase: PL11_002115, PL11_005055.
* 4-Amino-5-hydroxymethyl-2-methylpyrimidine diphosphate + 2-(2-Carboxy-4-methylthiazol-5-yl)ethyl phosphate => Thiamin monophosphate. 4-Amino-5-hydroxymethyl-2-methylpyrimidine diphosphate + 2-(2-Carboxy-4-methylthiazol-5-yl)ethyl phosphate <=> Thiamin monophosphate + Diphosphate + CO2 (R10712, EC 2.5.1.3). Catalysed by thiamine-phosphate pyrophosphorylase: PL11_002110.
* 1,4-Dihydroxy-2-naphthoate + all-trans-Polyprenyl diphosphate => Demethylmenaquinol. all-trans-Polyprenyl diphosphate + 1,4-Dihydroxy-2-naphthoate <=> Demethylmenaquinol + Diphosphate + CO2 (R10757, EC 2.5.1.74). Catalysed by 1,4-dihydroxy-2-naphthoate polyprenyltransferase: PL11_001320.
* Demethylmenaquinol => Menaquinol. Demethylmenaquinol + S-Adenosyl-L-methionine <=> Menaquinol + S-Adenosyl-L-homocysteine (R09736, EC 2.1.1.163). Catalysed by demethylmenaquinone methyltransferase / 2-methoxy-6-polyprenyl-1,4-benzoquinol methylase: PL11_006830.
* 2-Methoxy-6-all-trans-polyprenyl-1,4-benzoquinol => 5-Methoxy-2-methyl-3-(all-trans-polyprenyl)benzene-1,4-diol. S-Adenosyl-L-methionine + 2-Methoxy-6-all-trans-polyprenyl-1,4-benzoquinol <=> S-Adenosyl-L-homocysteine + 5-Methoxy-2-methyl-3-(all-trans-polyprenyl)benzene-1,4-diol (R09737, EC 2.1.1.201). Catalysed by demethylmenaquinone methyltransferase / 2-methoxy-6-polyprenyl-1,4-benzoquinol methylase: PL11_006830.
* Nicotinate D-ribonucleotide => Deamino-NAD+. ATP + Nicotinate D-ribonucleotide <=> Diphosphate + Deamino-NAD+ (R03005, EC 2.7.7.18). Catalysed by nicotinate-nucleotide adenylyltransferase: nadD (PL11_008525).
* Deamino-NAD+ => NAD+. ATP + Deamino-NAD+ + Ammonia <=> AMP + Diphosphate + NAD+ (R00189, EC 6.3.1.5). Catalysed by NAD+ synthase: PL11_007415.
* D-Fructose 6-phosphate => D-Mannose 6-phosphate. D-Mannose 6-phosphate <=> D-Fructose 6-phosphate (R00772, EC 5.3.1.8). Catalysed by mannose-6-phosphate isomerase: PL11_001520.
* D-Glucose 1-phosphate => UDP-glucose. UTP + D-Glucose 1-phosphate <=> Diphosphate + UDP-glucose (R00289, EC 2.7.7.9). Catalysed by UTP--glucose-1-phosphate uridylyltransferase: PL11_007935.
* beta-D-Glucuronoside => D-Glucuronate. H2O + beta-D-Glucuronoside <=> D-Glucuronate + Alcohol (R01478, EC 3.2.1.31). Catalysed by beta-glucuronidase: PL11_002700.
* 2-Oxo-3-hydroxy-4-phosphobutanoate <=> O-Phospho-4-hydroxy-L-threonine. O-Phospho-4-hydroxy-L-threonine + 2-Oxoglutarate <=> 2-Oxo-3-hydroxy-4-phosphobutanoate + L-Glutamate (R05085, EC 2.6.1.52). Catalysed by phosphoserine aminotransferase: PL11_003660.
* 2-Dehydropantoate => (R)-Pantoate. (R)-Pantoate + NADP+ <=> 2-Dehydropantoate + NADPH + H+ (R02472, EC 1.1.1.169). Catalysed by 2-dehydropantoate 2-reductase: PL11_002250, PL11_004355, PL11_005025.
* Thiamine => Thiamin diphosphate. ATP + Thiamine <=> AMP + Thiamin diphosphate (R00619, EC 2.7.6.2). Catalysed by thiamine pyrophosphokinase: PL11_008845.
* L-Valine <=> 3-Methyl-2-oxobutanoic acid. L-Valine + 2-Oxoglutarate <=> 3-Methyl-2-oxobutanoic acid + L-Glutamate (R01214, EC 2.6.1.42). Catalysed by branched-chain amino acid aminotransferase: PL11_000735.
* Dihydrolipoylprotein => Enzyme N6-(dihydrolipoyl)lysine. Dihydrolipoylprotein + Lipoyl-carrier protein E2 <=> Glycine cleavage system H + Enzyme N6-(dihydrolipoyl)lysine (R12432, EC 2.3.1.204). Catalysed by lipoyl-[GcvH]:protein N-lipoyltransferase: PL11_007175.
* L-Glutamate => gamma-L-Glutamyl-L-cysteine. ATP + L-Glutamate + L-Cysteine <=> ADP + Orthophosphate + gamma-L-Glutamyl-L-cysteine (R00894, EC 6.3.2.2). Catalysed by glutamate---cysteine ligase: PL11_000900.
* 4-Methyl-5-(2-phosphooxyethyl)thiazole + 4-Amino-5-hydroxymethyl-2-methylpyrimidine diphosphate => Thiamin monophosphate. 4-Amino-5-hydroxymethyl-2-methylpyrimidine diphosphate + 4-Methyl-5-(2-phosphooxyethyl)thiazole <=> Diphosphate + Thiamin monophosphate (R03223, EC 2.5.1.3). Catalysed by thiamine-phosphate pyrophosphorylase: PL11_002110.
* NAD+ => NADP+. ATP + NAD+ <=> ADP + NADP+ (R00104, EC 2.7.1.23). Catalysed by NAD+ kinase: PL11_000875.
* Dihydrofolate <=> Folate. Dihydrofolate + NAD+ <=> Folate + NADH + H+ (R02235, EC 1.5.1.3). Catalysed by dihydrofolate reductase: PL11_009225.
* Folate => Tetrahydrofolate. Tetrahydrofolate + 2 NAD+ <=> Folate + 2 NADH + 2 H+ (R00937, EC 1.5.1.3). Catalysed by dihydrofolate reductase: PL11_009225.
* Tetrahydrofolate <=> THF-L-glutamate. ATP + Tetrahydrofolate + L-Glutamate <=> ADP + Orthophosphate + THF-L-glutamate (R00942, EC 6.3.2.17). Catalysed by dihydrofolate synthase / folylpolyglutamate synthase: PL11_009005, PL11_009960.
* Folate => Tetrahydrofolate. Tetrahydrofolate + 2 NADP+ <=> Folate + 2 NADPH + 2 H+ (R00940, EC 1.5.1.3). Catalysed by dihydrofolate reductase: PL11_009225.
* Dihydrofolate <=> Folate. Dihydrofolate + NADP+ <=> Folate + NADPH + H+ (R02236, EC 1.5.1.3). Catalysed by dihydrofolate reductase: PL11_009225.
* Thiamine => 5-(2-Hydroxyethyl)-4-methylthiazole + 4-Amino-5-hydroxymethyl-2-methylpyrimidine. Thiamine + H2O <=> 4-Amino-5-hydroxymethyl-2-methylpyrimidine + 5-(2-Hydroxyethyl)-4-methylthiazole + H+ (R02133, EC 3.5.99.2). Catalysed by thiaminase (transcriptional activator TenA): PL11_002590.
* 4-Amino-5-hydroxymethyl-2-methylpyrimidine => 4-Amino-2-methyl-5-(phosphooxymethyl)pyrimidine. ATP + 4-Amino-5-hydroxymethyl-2-methylpyrimidine <=> ADP + 4-Amino-2-methyl-5-(phosphooxymethyl)pyrimidine (R03471, EC 2.7.1.49). Catalysed by hydroxymethylpyrimidine/phosphomethylpyrimidine kinase: PL11_002115, PL11_005055.
* 5-(2-Hydroxyethyl)-4-methylthiazole => 4-Methyl-5-(2-phosphooxyethyl)thiazole. ATP + 5-(2-Hydroxyethyl)-4-methylthiazole <=> ADP + 4-Methyl-5-(2-phosphooxyethyl)thiazole (R04448, EC 2.7.1.50). Catalysed by hydroxyethylthiazole kinase: PL11_002120.
* Enzyme N6-(dihydrolipoyl)lysine <=> Enzyme N6-(lipoyl)lysine. Enzyme N6-(dihydrolipoyl)lysine + NAD+ <=> Enzyme N6-(lipoyl)lysine + NADH + H+ (R07618, EC 1.8.1.4). Catalysed by dihydrolipoyl dehydrogenase: PL11_000595.
* Pyridoxal <=> Pyridoxal phosphate. ATP + Pyridoxal <=> ADP + Pyridoxal phosphate (R00174, EC 2.7.1.35). Catalysed by pyridoxine kinase: PL11_004440.
* L-Methionine => S-Adenosyl-L-methionine. Orthophosphate + Diphosphate + S-Adenosyl-L-methionine <=> ATP + L-Methionine + H2O (R00177, EC 2.5.1.6). Catalysed by S-adenosylmethionine synthetase: PL11_008170.
* Nicotinate => Nicotinate D-ribonucleotide. Nicotinate D-ribonucleotide + Diphosphate + ADP + Orthophosphate <=> Nicotinate + 5-Phospho-alpha-D-ribose 1-diphosphate + ATP + H2O + H+ (R01724, EC 6.3.4.21). Catalysed by nicotinate phosphoribosyltransferase: PL11_007410.
* Pyridoxine <=> Pyridoxine phosphate. ATP + Pyridoxine <=> ADP + Pyridoxine phosphate (R01909, EC 2.7.1.35). Catalysed by pyridoxine kinase: PL11_004440.
* L-Cysteine => [Enzyme]-S-sulfanylcysteine. [Enzyme]-cysteine + L-Cysteine <=> [Enzyme]-S-sulfanylcysteine + L-Alanine (R07460, EC 2.8.1.7). Catalysed by cysteine desulfurase: PL11_000745, PL11_009980.
* Octanoic acid => [Lipoyl-carrier protein E2]-N6-octanoyl-L-lysine. ATP + Octanoic acid + Lipoyl-carrier protein E2 <=> [Lipoyl-carrier protein E2]-N6-octanoyl-L-lysine + AMP + Diphosphate (R12429, EC 6.3.1.20). Catalysed by lipoate---protein ligase: PL11_004815, PL11_005015.
* 7,8-Dihydrobiopterin => Tetrahydrobiopterin. Tetrahydrobiopterin + NADP+ <=> 7,8-Dihydrobiopterin + NADPH + H+ (R11765, EC 1.5.1.3). Catalysed by dihydrofolate reductase: PL11_009225.
* THF-polyglutamate <=> THF-polyglutamate. ATP + THF-polyglutamate(n) + L-Glutamate <=> ADP + Orthophosphate + THF-polyglutamate(n+1) (R04241, EC 6.3.2.17). Catalysed by dihydrofolate synthase / folylpolyglutamate synthase: PL11_009005, PL11_009960.

[Modules complete in this genome]
* C1-unit interconversion, prokaryotes (M00140)
* Coenzyme A biosynthesis, pantothenate => CoA (M00120)
